# Purine metabolism - Pseudomonas paraeruginosa
KEGG pathway ppaa00230
Organism: Pseudomonas paraeruginosa (Prokaryotes > Bacteria > other Gammaproteobacteria > Pseudomonas)
Projected from a reference pathway through KEGG orthologs, so not all of it need apply to this organism.
Only part of this genome's gene assignments is listed here.
Class: Metabolism > Nucleotide metabolism

Purine degradation, xanthine => urea (module M00546, partly present)
1) Xanthine => Urate. Xanthine + NAD+ + H2O <=> Urate + NADH + H+ (R02103, EC 1.17.1.4). Catalysed by xanthine dehydrogenase small subunit: xdhA (B7D75_17335); xanthine dehydrogenase large subunit: xdhB (B7D75_17340).
2) Urate => 5-Hydroxyisourate. Reaction R02106 or R09514.
3) 5-Hydroxyisourate => 5-Hydroxy-2-oxo-4-ureido-2,5-dihydro-1H-imidazole-5-carboxylate. 5-Hydroxyisourate + H2O <=> 5-Hydroxy-2-oxo-4-ureido-2,5-dihydro-1H-imidazole-5-carboxylate (R06601, EC 3.5.2.17). Catalysed by 5-hydroxyisourate hydrolase: uraH (B7D75_17370).
4) 5-Hydroxy-2-oxo-4-ureido-2,5-dihydro-1H-imidazole-5-carboxylate => (S)-Allantoin. 5-Hydroxy-2-oxo-4-ureido-2,5-dihydro-1H-imidazole-5-carboxylate <=> (S)-Allantoin + CO2 (R06604, EC 4.1.1.97). Catalysed by 2-oxo-4-hydroxy-4-carboxy-5-ureidoimidazoline decarboxylase: uraD (B7D75_17380).
5) (S)-Allantoin <=> Allantoate. (S)-Allantoin + H2O <=> Allantoate (R02425, EC 3.5.2.5). Catalysed by allantoinase: puuE (B7D75_17375).
6) Allantoate <=> Urea. Allantoate + H2O <=> (S)-Ureidoglycolate + Urea (R02422, EC 3.5.3.4). Catalysed by allantoicase: alc (B7D75_17385).

Further reactions
* 5'-Phosphoribosylglycinamide => 5'-Phosphoribosyl-N-formylglycinamide. Formate + ATP + 5'-Phosphoribosylglycinamide <=> ADP + Orthophosphate + 5'-Phosphoribosyl-N-formylglycinamide (R06974, EC 6.3.1.21). Catalysed by phosphoribosylglycinamide formyltransferase 2: purT (B7D75_06330).
* 5'-Phosphoribosyl-N-formylglycinamide => 2-(Formamido)-N1-(5'-phosphoribosyl)acetamidine. ATP + 5'-Phosphoribosyl-N-formylglycinamide + L-Glutamine + H2O <=> ADP + Orthophosphate + 2-(Formamido)-N1-(5'-phosphoribosyl)acetamidine + L-Glutamate (R04463, EC 6.3.5.3). Catalysed by phosphoribosylformylglycinamidine synthase: purL (B7D75_06265).
* 5-Carboxyamino-1-(5-phospho-D-ribosyl)imidazole <=> 1-(5-Phospho-D-ribosyl)-5-amino-4-imidazolecarboxylate (R07405, EC 5.4.99.18). Catalysed by 5-(carboxyamino)imidazole ribonucleotide mutase: purE (B7D75_28145).
* 1-(5'-Phosphoribosyl)-5-amino-4-imidazolecarboxamide => 1-(5'-Phosphoribosyl)-5-formamido-4-imidazolecarboxamide. 10-Formyltetrahydrofolate + 1-(5'-Phosphoribosyl)-5-amino-4-imidazolecarboxamide <=> Tetrahydrofolate + 1-(5'-Phosphoribosyl)-5-formamido-4-imidazolecarboxamide (R04560, EC 2.1.2.3). Catalysed by phosphoribosylaminoimidazolecarboxamide formyltransferase / IMP cyclohydrolase: purH (B7D75_25260).
* 1-(5'-Phosphoribosyl)-5-formamido-4-imidazolecarboxamide <=> IMP. IMP + H2O <=> 1-(5'-Phosphoribosyl)-5-formamido-4-imidazolecarboxamide (R01127, EC 3.5.4.10). Catalysed by phosphoribosylaminoimidazolecarboxamide formyltransferase / IMP cyclohydrolase: purH.
* IMP => Inosine. IMP + H2O <=> Inosine + Orthophosphate (R01126, EC 3.1.3.5). Catalysed by 5'/3'-nucleotidase: B7D75_07025.
* AMP => Adenosine. AMP + H2O <=> Adenosine + Orthophosphate (R00183, EC 3.1.3.5). Catalysed by 5'/3'-nucleotidase: B7D75_07025.
* Hypoxanthine => Xanthine. Hypoxanthine + NAD+ + H2O <=> Xanthine + NADH + H+ (R01768, EC 1.17.1.4). Catalysed by xanthine dehydrogenase small subunit: xdhA; xanthine dehydrogenase large subunit: xdhB.
* ADP <=> ATP. ATP + NDP <=> ADP + Nucleoside triphosphate (R00331, EC 2.7.4.6). Catalysed by nucleoside-diphosphate kinase: B7D75_06030.
* GDP <=> GTP. ATP + GDP <=> ADP + GTP (R00330, EC 2.7.4.6). Catalysed by nucleoside-diphosphate kinase: B7D75_06030.
* GMP => Guanosine. GMP + H2O <=> Guanosine + Orthophosphate (R01227, EC 3.1.3.5). Catalysed by 5'/3'-nucleotidase: B7D75_07025.
* AMP => Adenine. AMP + H2O <=> Adenine + D-Ribose 5-phosphate (R00182, EC 3.2.2.4). Catalysed by AMP nucleosidase: amn (B7D75_04890).
* Adenine => Hypoxanthine. Adenine + H2O <=> Hypoxanthine + Ammonia (R01244, EC 3.5.4.2). Catalysed by adenine deaminase: B7D75_00795.
* dADP <=> dATP. ATP + dADP <=> ADP + dATP (R01137, EC 2.7.4.6). Catalysed by nucleoside-diphosphate kinase: B7D75_06030.
* dAMP <=> Deoxyadenosine. dAMP + H2O <=> Deoxyadenosine + Orthophosphate (R02088, EC 3.1.3.5). Catalysed by 5'/3'-nucleotidase: B7D75_07025.
* Xanthosine 5'-phosphate => Xanthosine. Xanthosine 5'-phosphate + H2O <=> Xanthosine + Orthophosphate (R02719, EC 3.1.3.5). Catalysed by 5'/3'-nucleotidase: B7D75_07025.
* Urea => HCO3- + Ammonia. Urea + 2 H2O <=> HCO3- + 2 Ammonia (R13420, EC 3.5.1.5). Catalysed by urease subunit alpha: ureC (B7D75_25330).
* Carbamoyl phosphate => HCO3- + Ammonia. ATP + Ammonia + HCO3- <=> ADP + Carbamoyl phosphate + H2O (R00150, EC 2.7.2.2). Catalysed by carbamate kinase: arcC (B7D75_26820).
* ATP => AMP. ATP + H2O <=> AMP + Diphosphate (R00087, EC 3.6.1.9). Catalysed by nucleoside triphosphate diphosphatase: B7D75_20515.
* dGDP <=> dGTP. ATP + dGDP <=> ADP + dGTP (R01857, EC 2.7.4.6). Catalysed by nucleoside-diphosphate kinase: B7D75_06030.
* dGTP => dGMP. dGTP + H2O <=> dGMP + Diphosphate (R01855, EC 3.6.1.-). Catalysed by XTP/dITP diphosphohydrolase: rdgB (B7D75_01940).
* dGMP <=> Deoxyguanosine. dGMP + H2O <=> Deoxyguanosine + Orthophosphate (R01968, EC 3.1.3.5). Catalysed by 5'/3'-nucleotidase: B7D75_07025.
* dZDP => dZTP. dZDP + ATP <=> dZTP + ADP (R12853, EC 2.7.4.6). Catalysed by nucleoside-diphosphate kinase: B7D75_06030.
* dGTP => Deoxyguanosine. dGTP + H2O <=> Deoxyguanosine + Triphosphate (R01856, EC 3.1.5.1). Catalysed by dGTPase: B7D75_19410.
* GTP => GMP. GTP + H2O <=> GMP + Diphosphate (R00426, EC 3.6.1.9). Catalysed by nucleoside triphosphate diphosphatase: B7D75_20515.
* GTP => Guanosine 3'-diphosphate 5'-triphosphate. ATP + GTP <=> AMP + Guanosine 3'-diphosphate 5'-triphosphate (R00429, EC 2.7.6.5). Catalysed by GTP pyrophosphokinase: B7D75_20520.
* Guanosine 3'-diphosphate 5'-triphosphate <=> Guanosine 3',5'-bis(diphosphate). Guanosine 3'-diphosphate 5'-triphosphate + H2O <=> Guanosine 3',5'-bis(diphosphate) + Orthophosphate (R03409, EC 3.6.1.11, 3.6.1.40). Catalysed by exopolyphosphatase / guanosine-5'-triphosphate,3'-diphosphate pyrophosphatase: ppx (B7D75_27170).
* IDP <=> ITP. ATP + IDP <=> ADP + ITP (R00722, EC 2.7.4.6). Catalysed by nucleoside-diphosphate kinase: B7D75_06030.
* ITP => IMP. ITP + H2O <=> IMP + Diphosphate (R00720, EC 3.6.1.66). Catalysed by XTP/dITP diphosphohydrolase: rdgB; nucleoside triphosphate diphosphatase: B7D75_20515.
* ADP-ribose => D-Ribose 5-phosphate. ADP-ribose + H2O <=> AMP + D-Ribose 5-phosphate (R01054, EC 3.6.1.13, 3.6.1.-). Catalysed by ADP-ribose diphosphatase: B7D75_25855.
* XTP => Xanthosine 5'-phosphate. XTP + H2O <=> Xanthosine 5'-phosphate + Diphosphate (R02720, EC 3.6.1.66). Catalysed by XTP/dITP diphosphohydrolase: rdgB.
* dIDP <=> dITP. ATP + dIDP <=> ADP + dITP (R03530, EC 2.7.4.6). Catalysed by nucleoside-diphosphate kinase: B7D75_06030.
* dITP => 2'-Deoxyinosine 5'-phosphate. dITP + H2O <=> 2'-Deoxyinosine 5'-phosphate + Diphosphate (R03531, EC 3.6.1.66). Catalysed by XTP/dITP diphosphohydrolase: rdgB.
* 3'-AMP => Adenosine. 3'-AMP + H2O <=> Adenosine + Orthophosphate (R01562, EC 3.1.3.6). Catalysed by 5'/3'-nucleotidase: B7D75_07025.
* Guanosine 3'-phosphate => Guanosine. Guanosine 3'-phosphate + H2O <=> Guanosine + Orthophosphate (R02148, EC 3.1.3.6). Catalysed by 5'/3'-nucleotidase: B7D75_07025.
* Sulfate => Adenylyl sulfate. ATP + Sulfate <=> Diphosphate + Adenylyl sulfate (R00529, EC 2.7.7.4). Catalysed by bifunctional enzyme CysN/CysC: B7D75_22870; sulfate adenylyltransferase subunit 2: B7D75_22875.
* Adenylyl sulfate => 3'-Phosphoadenylyl sulfate. ATP + Adenylyl sulfate <=> ADP + 3'-Phosphoadenylyl sulfate (R00509, EC 2.7.1.25). Catalysed by bifunctional enzyme CysN/CysC: B7D75_22870.

Modules complete in this genome
* De novo purine biosynthesis, PRPP + glutamine => IMP (M00048)
* Adenine ribonucleotide biosynthesis, IMP => ADP,ATP (M00049)
